One subsystem of AGORA2 Cutibacterium acnes SK137, a genome-scale metabolic model of Cutibacterium acnes SK137, version 2.01: 11 reactions and 12 genes.

1. adenylsuccinate lyase, EC 4.3.2.2
   N6-(1,2-Dicarboxyethyl)-AMP ⇌ AMP + Fumarate  (cytosol)
   Genes: (HMPREF0675_RS09975 or WP_013069403.1) or (HMPREF0675_RS09975 or WP_013069403.1)

2. adenylosuccinate lyase, EC 4.3.2.2
   (S)-2-[5-Amino-1-(5-phospho-D-ribosyl)imidazole-4-carboxamido]succinate ⇌ 5-Amino-1-(5-Phospho-D-ribosyl)imidazole-4-carboxamide + Fumarate  (cytosol)
   Genes: (WP_013069403.1 or HMPREF0675_RS09975) or (WP_013069403.1 or HMPREF0675_RS09975)

3. Phosphoribosylaminoimidazolecarboxamide Formyltransferase, EC 2.1.2.3
   10-Formyltetrahydrofolate + 5-Amino-1-(5-Phospho-D-ribosyl)imidazole-4-carboxamide ⇌ 5-Formamido-1-(5-phospho-D-ribosyl)imidazole-4-carboxamide + 5,6,7,8-Tetrahydrofolate  (cytosol)
   Genes: 553199.9.1767_12.peg

4. IMP Cyclohydrolase, EC 2.1.2.3, 3.5.4.10
   H2O + IMP ⇌ 5-Formamido-1-(5-phospho-D-ribosyl)imidazole-4-carboxamide  (cytosol)
   Genes: 553199.9.1767_12.peg

5. Glutamine Phosphoribosyldiphosphate Amidotransferase, EC 2.4.2.14
   L-glutamine + H2O + 5-Phospho-alpha-D-ribose 1-diphosphate → L-glutamate + Diphosphate + 5-Phospho-beta-D-ribosylamine  (cytosol)
   Genes: 553199.9.1993.peg

6. phosphoribosylglycinamide synthetase, EC 6.3.4.13
   ATP + Glycine + 5-Phospho-beta-D-ribosylamine → ADP + N1-(5-Phospho-D-ribosyl)glycinamide + H+ + phosphate  (cytosol)
   Genes: 553199.9.2016.peg

7. phosphoribosylglycinamide formyltransferase, irreversible, EC 2.1.2.2
   10-Formyltetrahydrofolate + N1-(5-Phospho-D-ribosyl)glycinamide → N2-Formyl-N1-(5-phospho-D-ribosyl)glycinamide + H+ + 5,6,7,8-Tetrahydrofolate  (cytosol)
   Genes: 553199.9.1768_3.peg

8. Phosphoribosylformylglycinamidine Synthase, EC 6.3.5.3
   ATP + N2-Formyl-N1-(5-phospho-D-ribosyl)glycinamide + L-glutamine + H2O → ADP + 2-(Formamido)-N1-(5-phospho-D-ribosyl)acetamidine + L-glutamate + H+ + phosphate  (cytosol)
   Genes: 553199.9.2000_5.peg or 553199.9.2010_6.peg

9. phosphoribosylaminoimidazole synthase, EC 6.3.3.1
   ATP + 2-(Formamido)-N1-(5-phospho-D-ribosyl)acetamidine → ADP + 5-amino-1-(5-phospho-D-ribosyl)imidazole + 2 H+ + phosphate  (cytosol)
   Genes: 553199.9.1992_8.peg

10. Phosphoribosylaminoimidazole carboxylase, EC 4.1.1.21
   5-amino-1-(5-phospho-D-ribosyl)imidazole + ATP + Bicarbonate → 5-amino-1-(5-phospho-D-ribosyl)imidazole-4-carboxylate + ADP + H+ + phosphate  (cytosol)
   Genes: 553199.9.1717_22.peg or 553199.9.1718_9.peg

11. phosphoribosylaminoimidazolesuccinocarboxamide synthase, EC 6.3.2.6
   5-amino-1-(5-phospho-D-ribosyl)imidazole-4-carboxylate + L-aspartate + ATP → (S)-2-[5-Amino-1-(5-phospho-D-ribosyl)imidazole-4-carboxamido]succinate + ADP + H+ + phosphate  (cytosol)
   Genes: 553199.9.2011_10.peg

Genes: HMPREF0675_RS09975, WP_013069403.1, 553199.9.1767_12.peg, 553199.9.1717_22.peg, 553199.9.1718_9.peg, 553199.9.1768_3.peg, 553199.9.1993.peg, 553199.9.2016.peg, 553199.9.1992_8.peg, 553199.9.2011_10.peg, 553199.9.2000_5.peg, 553199.9.2010_6.peg

Subsystem: Purine synthesis